Reactions with no subsystem in Saccharomyces cerevisiae S288C (part 67 of 132)
Subsystem of modelSCE_HSA (edkerk/pcSecYeastSpecies), a genome-scale metabolic model of Saccharomyces cerevisiae S288C. It holds 21267 reactions and 874 genes.

12609. MLCL (2-18:1, 3-18:0, 4-16:1):PC (1-16:0, 2-18:1) acyltransferase, mitochondrial membrane (r_2688_rvs)
   1-acylglycerophosphocholine (16:0) + cardiolipin (1-18:1, 2-18:1, 3-18:0, 4-16:1) → monolysocardiolipin (2-18:1, 3-18:0, 4-16:1) + phosphatidylcholine (1-16:0, 2-18:1)  (mitochondrial membrane)
   Genes: TAZ1 [YPR140W]

12610. MLCL (2-18:1, 3-18:0, 4-16:1):PC (1-16:1, 2-18:1) acyltransferase, mitochondrial membrane (r_2689_fwd)
   monolysocardiolipin (2-18:1, 3-18:0, 4-16:1) + phosphatidylcholine (1-16:1, 2-18:1) → 1-acylglycerophosphocholine (16:1) + cardiolipin (1-18:1, 2-18:1, 3-18:0, 4-16:1)  (mitochondrial membrane)
   Genes: TAZ1 [YPR140W]

12611. MLCL (2-18:1, 3-18:0, 4-16:1):PC (1-16:1, 2-18:1) acyltransferase, mitochondrial membrane (r_2689_rvs)
   1-acylglycerophosphocholine (16:1) + cardiolipin (1-18:1, 2-18:1, 3-18:0, 4-16:1) → monolysocardiolipin (2-18:1, 3-18:0, 4-16:1) + phosphatidylcholine (1-16:1, 2-18:1)  (mitochondrial membrane)
   Genes: TAZ1 [YPR140W]

12612. MLCL (2-18:1, 3-18:1, 4-16:1):PC (1-16:1, 2-18:1) acyltransferase, mitochondrial membrane (r_2697_fwd)
   monolysocardiolipin (2-18:1, 3-18:1, 4-16:1) + phosphatidylcholine (1-16:1, 2-18:1) → 1-acylglycerophosphocholine (16:1) + cardiolipin (1-18:1, 2-18:1, 3-18:1, 4-16:1)  (mitochondrial membrane)
   Genes: TAZ1 [YPR140W]

12613. MLCL (2-18:1, 3-18:1, 4-16:1):PC (1-16:1, 2-18:1) acyltransferase, mitochondrial membrane (r_2697_rvs)
   1-acylglycerophosphocholine (16:1) + cardiolipin (1-18:1, 2-18:1, 3-18:1, 4-16:1) → monolysocardiolipin (2-18:1, 3-18:1, 4-16:1) + phosphatidylcholine (1-16:1, 2-18:1)  (mitochondrial membrane)
   Genes: TAZ1 [YPR140W]

12614. MLCL (2-18:1, 3-18:1, 4-16:1):PC (1-16:0, 2-18:1) acyltransferase, mitochondrial membrane (r_2696_fwd)
   monolysocardiolipin (2-18:1, 3-18:1, 4-16:1) + phosphatidylcholine (1-16:0, 2-18:1) → 1-acylglycerophosphocholine (16:0) + cardiolipin (1-18:1, 2-18:1, 3-18:1, 4-16:1)  (mitochondrial membrane)
   Genes: TAZ1 [YPR140W]

12615. MLCL (2-18:1, 3-18:1, 4-16:1):PC (1-16:0, 2-18:1) acyltransferase, mitochondrial membrane (r_2696_rvs)
   1-acylglycerophosphocholine (16:0) + cardiolipin (1-18:1, 2-18:1, 3-18:1, 4-16:1) → monolysocardiolipin (2-18:1, 3-18:1, 4-16:1) + phosphatidylcholine (1-16:0, 2-18:1)  (mitochondrial membrane)
   Genes: TAZ1 [YPR140W]

12616. MLCL (2-18:1, 3-16:0, 4-18:1):PC (1-16:0, 2-18:1) acyltransferase, mitochondrial membrane (r_2704_fwd)
   monolysocardiolipin (2-18:1, 3-16:0, 4-18:1) + phosphatidylcholine (1-16:0, 2-18:1) → 1-acylglycerophosphocholine (16:0) + cardiolipin (1-18:1, 2-18:1, 3-16:0, 4-18:1)  (mitochondrial membrane)
   Genes: TAZ1 [YPR140W]

12617. MLCL (2-18:1, 3-16:0, 4-18:1):PC (1-16:0, 2-16:1) acyltransferase, mitochondrial membrane (r_2700_rvs)
   cardiolipin (1-16:1, 2-18:1, 3-16:0, 4-18:1) + 1-acylglycerophosphocholine (16:0) → monolysocardiolipin (2-18:1, 3-16:0, 4-18:1) + phosphatidylcholine (1-16:0, 2-16:1)  (mitochondrial membrane)
   Genes: TAZ1 [YPR140W]

12618. MLCL (2-18:1, 3-16:0, 4-18:1):PC (1-16:0, 2-16:1) acyltransferase, mitochondrial membrane (r_2700_fwd)
   monolysocardiolipin (2-18:1, 3-16:0, 4-18:1) + phosphatidylcholine (1-16:0, 2-16:1) → cardiolipin (1-16:1, 2-18:1, 3-16:0, 4-18:1) + 1-acylglycerophosphocholine (16:0)  (mitochondrial membrane)
   Genes: TAZ1 [YPR140W]

12619. CL (1-16:1, 2-18:1, 3-16:0, 4-18:1) phospholipase (3-position), mitochondrial membrane (r_2619)
   H2O + cardiolipin (1-16:1, 2-18:1, 3-16:0, 4-18:1) → H+ + palmitate + monolysocardiolipin (1-16:1, 2-18:1, 4-18:1)  (mitochondrial membrane)
   Genes: CLD1 [YGR110W]

12620. MLCL (1-16:1, 2-18:1, 4-18:1):PC (1-16:0, 2-16:1) acyltransferase, mitochondrial membrane (r_2804_fwd)
   monolysocardiolipin (1-16:1, 2-18:1, 4-18:1) + phosphatidylcholine (1-16:0, 2-16:1) → cardiolipin (1-16:1, 2-18:1, 3-16:1, 4-18:1) + 1-acylglycerophosphocholine (16:0)  (mitochondrial membrane)
   Genes: TAZ1 [YPR140W]

12621. MLCL (2-18:1, 3-16:1, 4-18:1):PC (1-16:0, 2-16:1) acyltransferase, mitochondrial membrane (r_2708_rvs)
   cardiolipin (1-16:1, 2-18:1, 3-16:1, 4-18:1) + 1-acylglycerophosphocholine (16:0) → monolysocardiolipin (2-18:1, 3-16:1, 4-18:1) + phosphatidylcholine (1-16:0, 2-16:1)  (mitochondrial membrane)
   Genes: TAZ1 [YPR140W]

12622. MLCL (2-18:1, 3-16:1, 4-18:1):PC (1-16:0, 2-16:1) acyltransferase, mitochondrial membrane (r_2708_fwd)
   monolysocardiolipin (2-18:1, 3-16:1, 4-18:1) + phosphatidylcholine (1-16:0, 2-16:1) → cardiolipin (1-16:1, 2-18:1, 3-16:1, 4-18:1) + 1-acylglycerophosphocholine (16:0)  (mitochondrial membrane)
   Genes: TAZ1 [YPR140W]

12623. MLCL (2-18:1, 3-16:1, 4-18:1):PC (1-16:1, 2-16:1) acyltransferase, mitochondrial membrane (r_2709_rvs)
   cardiolipin (1-16:1, 2-18:1, 3-16:1, 4-18:1) + 1-acylglycerophosphocholine (16:1) → monolysocardiolipin (2-18:1, 3-16:1, 4-18:1) + phosphatidylcholine (1-16:1, 2-16:1)  (mitochondrial membrane)
   Genes: TAZ1 [YPR140W]

12624. MLCL (2-18:1, 3-16:1, 4-18:1):PC (1-16:1, 2-16:1) acyltransferase, mitochondrial membrane (r_2709_fwd)
   monolysocardiolipin (2-18:1, 3-16:1, 4-18:1) + phosphatidylcholine (1-16:1, 2-16:1) → cardiolipin (1-16:1, 2-18:1, 3-16:1, 4-18:1) + 1-acylglycerophosphocholine (16:1)  (mitochondrial membrane)
   Genes: TAZ1 [YPR140W]

12625. MLCL (2-18:1, 3-16:1, 4-18:1):PC (1-18:0, 2-16:1) acyltransferase, mitochondrial membrane (r_2710_rvs)
   cardiolipin (1-16:1, 2-18:1, 3-16:1, 4-18:1) + 1-acylglycerophosphocholine (18:0) → monolysocardiolipin (2-18:1, 3-16:1, 4-18:1) + phosphatidylcholine (1-18:0, 2-16:1)  (mitochondrial membrane)
   Genes: TAZ1 [YPR140W]

12626. MLCL (2-18:1, 3-16:1, 4-18:1):PC (1-18:0, 2-16:1) acyltransferase, mitochondrial membrane (r_2710_fwd)
   monolysocardiolipin (2-18:1, 3-16:1, 4-18:1) + phosphatidylcholine (1-18:0, 2-16:1) → cardiolipin (1-16:1, 2-18:1, 3-16:1, 4-18:1) + 1-acylglycerophosphocholine (18:0)  (mitochondrial membrane)
   Genes: TAZ1 [YPR140W]

12627. MLCL (2-18:1, 3-16:1, 4-18:1):PC (1-18:1, 2-16:1) acyltransferase, mitochondrial membrane (r_2711_rvs)
   cardiolipin (1-16:1, 2-18:1, 3-16:1, 4-18:1) + 1-acylglycerophosphocholine (18:1) → monolysocardiolipin (2-18:1, 3-16:1, 4-18:1) + phosphatidylcholine (1-18:1, 2-16:1)  (mitochondrial membrane)
   Genes: TAZ1 [YPR140W]

12628. MLCL (2-18:1, 3-16:1, 4-18:1):PC (1-18:1, 2-16:1) acyltransferase, mitochondrial membrane (r_2711_fwd)
   monolysocardiolipin (2-18:1, 3-16:1, 4-18:1) + phosphatidylcholine (1-18:1, 2-16:1) → cardiolipin (1-16:1, 2-18:1, 3-16:1, 4-18:1) + 1-acylglycerophosphocholine (18:1)  (mitochondrial membrane)
   Genes: TAZ1 [YPR140W]

12629. MLCL (1-16:1, 2-18:1, 4-18:1):PC (1-16:0, 2-16:1) acyltransferase, mitochondrial membrane (r_2804_rvs)
   cardiolipin (1-16:1, 2-18:1, 3-16:1, 4-18:1) + 1-acylglycerophosphocholine (16:0) → monolysocardiolipin (1-16:1, 2-18:1, 4-18:1) + phosphatidylcholine (1-16:0, 2-16:1)  (mitochondrial membrane)
   Genes: TAZ1 [YPR140W]

12630. MLCL (1-16:1, 2-18:1, 4-18:1):PC (1-16:1, 2-16:1) acyltransferase, mitochondrial membrane (r_2805_fwd)
   monolysocardiolipin (1-16:1, 2-18:1, 4-18:1) + phosphatidylcholine (1-16:1, 2-16:1) → cardiolipin (1-16:1, 2-18:1, 3-16:1, 4-18:1) + 1-acylglycerophosphocholine (16:1)  (mitochondrial membrane)
   Genes: TAZ1 [YPR140W]

12631. MLCL (1-16:1, 2-18:1, 4-18:1):PC (1-16:1, 2-16:1) acyltransferase, mitochondrial membrane (r_2805_rvs)
   cardiolipin (1-16:1, 2-18:1, 3-16:1, 4-18:1) + 1-acylglycerophosphocholine (16:1) → monolysocardiolipin (1-16:1, 2-18:1, 4-18:1) + phosphatidylcholine (1-16:1, 2-16:1)  (mitochondrial membrane)
   Genes: TAZ1 [YPR140W]

12632. MLCL (1-16:1, 2-18:1, 4-18:1):PC (1-18:0, 2-16:1) acyltransferase, mitochondrial membrane (r_2806_fwd)
   monolysocardiolipin (1-16:1, 2-18:1, 4-18:1) + phosphatidylcholine (1-18:0, 2-16:1) → cardiolipin (1-16:1, 2-18:1, 3-16:1, 4-18:1) + 1-acylglycerophosphocholine (18:0)  (mitochondrial membrane)
   Genes: TAZ1 [YPR140W]

12633. MLCL (1-16:1, 2-18:1, 4-18:1):PC (1-18:0, 2-16:1) acyltransferase, mitochondrial membrane (r_2806_rvs)
   cardiolipin (1-16:1, 2-18:1, 3-16:1, 4-18:1) + 1-acylglycerophosphocholine (18:0) → monolysocardiolipin (1-16:1, 2-18:1, 4-18:1) + phosphatidylcholine (1-18:0, 2-16:1)  (mitochondrial membrane)
   Genes: TAZ1 [YPR140W]

12634. MLCL (1-16:1, 2-18:1, 4-18:1):PC (1-18:1, 2-16:1) acyltransferase, mitochondrial membrane (r_2807_fwd)
   monolysocardiolipin (1-16:1, 2-18:1, 4-18:1) + phosphatidylcholine (1-18:1, 2-16:1) → cardiolipin (1-16:1, 2-18:1, 3-16:1, 4-18:1) + 1-acylglycerophosphocholine (18:1)  (mitochondrial membrane)
   Genes: TAZ1 [YPR140W]

12635. MLCL (1-16:1, 2-18:1, 4-18:1):PC (1-18:1, 2-16:1) acyltransferase, mitochondrial membrane (r_2807_rvs)
   cardiolipin (1-16:1, 2-18:1, 3-16:1, 4-18:1) + 1-acylglycerophosphocholine (18:1) → monolysocardiolipin (1-16:1, 2-18:1, 4-18:1) + phosphatidylcholine (1-18:1, 2-16:1)  (mitochondrial membrane)
   Genes: TAZ1 [YPR140W]

12636. MLCL (1-16:1, 2-18:1, 4-18:1):PC (1-16:0, 2-18:1) acyltransferase, mitochondrial membrane (r_2808_fwd)
   monolysocardiolipin (1-16:1, 2-18:1, 4-18:1) + phosphatidylcholine (1-16:0, 2-18:1) → 1-acylglycerophosphocholine (16:0) + cardiolipin (1-16:1, 2-18:1, 3-18:1, 4-18:1)  (mitochondrial membrane)
   Genes: TAZ1 [YPR140W]

12637. MLCL (2-18:1, 3-16:0, 4-18:1):PC (1-16:0, 2-18:1) acyltransferase, mitochondrial membrane (r_2704_rvs)
   1-acylglycerophosphocholine (16:0) + cardiolipin (1-18:1, 2-18:1, 3-16:0, 4-18:1) → monolysocardiolipin (2-18:1, 3-16:0, 4-18:1) + phosphatidylcholine (1-16:0, 2-18:1)  (mitochondrial membrane)
   Genes: TAZ1 [YPR140W]

12638. MLCL (2-18:1, 3-16:0, 4-18:1):PC (1-16:1, 2-16:1) acyltransferase, mitochondrial membrane (r_2701_fwd)
   monolysocardiolipin (2-18:1, 3-16:0, 4-18:1) + phosphatidylcholine (1-16:1, 2-16:1) → cardiolipin (1-16:1, 2-18:1, 3-16:0, 4-18:1) + 1-acylglycerophosphocholine (16:1)  (mitochondrial membrane)
   Genes: TAZ1 [YPR140W]

12639. MLCL (2-18:1, 3-16:0, 4-18:1):PC (1-16:1, 2-16:1) acyltransferase, mitochondrial membrane (r_2701_rvs)
   cardiolipin (1-16:1, 2-18:1, 3-16:0, 4-18:1) + 1-acylglycerophosphocholine (16:1) → monolysocardiolipin (2-18:1, 3-16:0, 4-18:1) + phosphatidylcholine (1-16:1, 2-16:1)  (mitochondrial membrane)
   Genes: TAZ1 [YPR140W]

12640. MLCL (2-18:1, 3-16:0, 4-18:1):PC (1-18:0, 2-16:1) acyltransferase, mitochondrial membrane (r_2702_fwd)
   monolysocardiolipin (2-18:1, 3-16:0, 4-18:1) + phosphatidylcholine (1-18:0, 2-16:1) → cardiolipin (1-16:1, 2-18:1, 3-16:0, 4-18:1) + 1-acylglycerophosphocholine (18:0)  (mitochondrial membrane)
   Genes: TAZ1 [YPR140W]

12641. MLCL (2-18:1, 3-16:0, 4-18:1):PC (1-18:0, 2-16:1) acyltransferase, mitochondrial membrane (r_2702_rvs)
   cardiolipin (1-16:1, 2-18:1, 3-16:0, 4-18:1) + 1-acylglycerophosphocholine (18:0) → monolysocardiolipin (2-18:1, 3-16:0, 4-18:1) + phosphatidylcholine (1-18:0, 2-16:1)  (mitochondrial membrane)
   Genes: TAZ1 [YPR140W]

12642. MLCL (2-18:1, 3-16:0, 4-18:1):PC (1-18:1, 2-16:1) acyltransferase, mitochondrial membrane (r_2703_fwd)
   monolysocardiolipin (2-18:1, 3-16:0, 4-18:1) + phosphatidylcholine (1-18:1, 2-16:1) → cardiolipin (1-16:1, 2-18:1, 3-16:0, 4-18:1) + 1-acylglycerophosphocholine (18:1)  (mitochondrial membrane)
   Genes: TAZ1 [YPR140W]

12643. MLCL (2-18:1, 3-16:0, 4-18:1):PC (1-18:1, 2-16:1) acyltransferase, mitochondrial membrane (r_2703_rvs)
   cardiolipin (1-16:1, 2-18:1, 3-16:0, 4-18:1) + 1-acylglycerophosphocholine (18:1) → monolysocardiolipin (2-18:1, 3-16:0, 4-18:1) + phosphatidylcholine (1-18:1, 2-16:1)  (mitochondrial membrane)
   Genes: TAZ1 [YPR140W]

12644. MLCL (2-18:1, 3-16:0, 4-18:1):PC (1-16:1, 2-18:1) acyltransferase, mitochondrial membrane (r_2705_fwd)
   monolysocardiolipin (2-18:1, 3-16:0, 4-18:1) + phosphatidylcholine (1-16:1, 2-18:1) → 1-acylglycerophosphocholine (16:1) + cardiolipin (1-18:1, 2-18:1, 3-16:0, 4-18:1)  (mitochondrial membrane)
   Genes: TAZ1 [YPR140W]

12645. MLCL (2-18:1, 3-16:0, 4-18:1):PC (1-16:1, 2-18:1) acyltransferase, mitochondrial membrane (r_2705_rvs)
   1-acylglycerophosphocholine (16:1) + cardiolipin (1-18:1, 2-18:1, 3-16:0, 4-18:1) → monolysocardiolipin (2-18:1, 3-16:0, 4-18:1) + phosphatidylcholine (1-16:1, 2-18:1)  (mitochondrial membrane)
   Genes: TAZ1 [YPR140W]

12646. MLCL (2-18:1, 3-16:0, 4-18:1):PC (1-18:0, 2-18:1) acyltransferase, mitochondrial membrane (r_2706_fwd)
   monolysocardiolipin (2-18:1, 3-16:0, 4-18:1) + phosphatidylcholine (1-18:0, 2-18:1) → 1-acylglycerophosphocholine (18:0) + cardiolipin (1-18:1, 2-18:1, 3-16:0, 4-18:1)  (mitochondrial membrane)
   Genes: TAZ1 [YPR140W]

12647. MLCL (2-18:1, 3-18:0, 4-16:1):PC (1-18:0, 2-18:1) acyltransferase, mitochondrial membrane (r_2690_rvs)
   1-acylglycerophosphocholine (18:0) + cardiolipin (1-18:1, 2-18:1, 3-18:0, 4-16:1) → monolysocardiolipin (2-18:1, 3-18:0, 4-16:1) + phosphatidylcholine (1-18:0, 2-18:1)  (mitochondrial membrane)
   Genes: TAZ1 [YPR140W]

12648. MLCL (2-18:1, 3-16:1, 4-18:1):PC (1-18:0, 2-18:1) acyltransferase, mitochondrial membrane (r_2714_fwd)
   monolysocardiolipin (2-18:1, 3-16:1, 4-18:1) + phosphatidylcholine (1-18:0, 2-18:1) → 1-acylglycerophosphocholine (18:0) + cardiolipin (1-18:1, 2-18:1, 3-16:1, 4-18:1)  (mitochondrial membrane)
   Genes: TAZ1 [YPR140W]

12649. MLCL (2-18:1, 3-18:1, 4-16:1):PC (1-18:0, 2-18:1) acyltransferase, mitochondrial membrane (r_2698_rvs)
   1-acylglycerophosphocholine (18:0) + cardiolipin (1-18:1, 2-18:1, 3-18:1, 4-16:1) → monolysocardiolipin (2-18:1, 3-18:1, 4-16:1) + phosphatidylcholine (1-18:0, 2-18:1)  (mitochondrial membrane)
   Genes: TAZ1 [YPR140W]

12650. MLCL (1-16:0, 2-16:1, 4-16:1):PC (1-18:0, 2-18:1) acyltransferase, mitochondrial membrane (r_2722_fwd)
   monolysocardiolipin (1-16:0, 2-16:1, 4-16:1) + phosphatidylcholine (1-18:0, 2-18:1) → cardiolipin (1-16:0, 2-16:1, 3-18:1, 4-16:1) + 1-acylglycerophosphocholine (18:0)  (mitochondrial membrane)
   Genes: TAZ1 [YPR140W]

12651. CL (1-16:0, 2-16:1, 3-18:1, 4-16:1) phospholipase (1-position), mitochondrial membrane (r_2587)
   H2O + cardiolipin (1-16:0, 2-16:1, 3-18:1, 4-16:1) → H+ + palmitate + monolysocardiolipin (2-16:1, 3-18:1, 4-16:1)  (mitochondrial membrane)
   Genes: CLD1 [YGR110W]

12652. MLCL (1-16:0, 2-16:1, 4-16:1):PC (1-16:0, 2-18:1) acyltransferase, mitochondrial membrane (r_2720_rvs)
   cardiolipin (1-16:0, 2-16:1, 3-18:1, 4-16:1) + 1-acylglycerophosphocholine (16:0) → monolysocardiolipin (1-16:0, 2-16:1, 4-16:1) + phosphatidylcholine (1-16:0, 2-18:1)  (mitochondrial membrane)
   Genes: TAZ1 [YPR140W]

12653. MLCL (1-16:0, 2-16:1, 4-16:1):PC (1-16:0, 2-16:1) acyltransferase, mitochondrial membrane (r_2716_fwd)
   monolysocardiolipin (1-16:0, 2-16:1, 4-16:1) + phosphatidylcholine (1-16:0, 2-16:1) → cardiolipin (1-16:0, 2-16:1, 3-16:1, 4-16:1) + 1-acylglycerophosphocholine (16:0)  (mitochondrial membrane)
   Genes: TAZ1 [YPR140W]

12654. CL (1-16:0, 2-16:1, 3-16:1, 4-16:1) phospholipase (1-position), mitochondrial membrane (r_2585)
   H2O + cardiolipin (1-16:0, 2-16:1, 3-16:1, 4-16:1) → H+ + palmitate + monolysocardiolipin (2-16:1, 3-16:1, 4-16:1)  (mitochondrial membrane)
   Genes: CLD1 [YGR110W]

12655. MLCL (1-16:0, 2-16:1, 4-16:1):PC (1-16:0, 2-16:1) acyltransferase, mitochondrial membrane (r_2716_rvs)
   cardiolipin (1-16:0, 2-16:1, 3-16:1, 4-16:1) + 1-acylglycerophosphocholine (16:0) → monolysocardiolipin (1-16:0, 2-16:1, 4-16:1) + phosphatidylcholine (1-16:0, 2-16:1)  (mitochondrial membrane)
   Genes: TAZ1 [YPR140W]

12656. MLCL (1-16:0, 2-16:1, 4-16:1):PC (1-16:1, 2-16:1) acyltransferase, mitochondrial membrane (r_2717_fwd)
   monolysocardiolipin (1-16:0, 2-16:1, 4-16:1) + phosphatidylcholine (1-16:1, 2-16:1) → cardiolipin (1-16:0, 2-16:1, 3-16:1, 4-16:1) + 1-acylglycerophosphocholine (16:1)  (mitochondrial membrane)
   Genes: TAZ1 [YPR140W]

12657. MLCL (1-16:0, 2-16:1, 4-16:1):PC (1-16:1, 2-16:1) acyltransferase, mitochondrial membrane (r_2717_rvs)
   cardiolipin (1-16:0, 2-16:1, 3-16:1, 4-16:1) + 1-acylglycerophosphocholine (16:1) → monolysocardiolipin (1-16:0, 2-16:1, 4-16:1) + phosphatidylcholine (1-16:1, 2-16:1)  (mitochondrial membrane)
   Genes: TAZ1 [YPR140W]

12658. MLCL (1-16:0, 2-16:1, 4-16:1):PC (1-18:0, 2-16:1) acyltransferase, mitochondrial membrane (r_2718_fwd)
   monolysocardiolipin (1-16:0, 2-16:1, 4-16:1) + phosphatidylcholine (1-18:0, 2-16:1) → cardiolipin (1-16:0, 2-16:1, 3-16:1, 4-16:1) + 1-acylglycerophosphocholine (18:0)  (mitochondrial membrane)
   Genes: TAZ1 [YPR140W]

12659. MLCL (1-16:0, 2-16:1, 4-16:1):PC (1-18:0, 2-16:1) acyltransferase, mitochondrial membrane (r_2718_rvs)
   cardiolipin (1-16:0, 2-16:1, 3-16:1, 4-16:1) + 1-acylglycerophosphocholine (18:0) → monolysocardiolipin (1-16:0, 2-16:1, 4-16:1) + phosphatidylcholine (1-18:0, 2-16:1)  (mitochondrial membrane)
   Genes: TAZ1 [YPR140W]

12660. MLCL (1-16:0, 2-16:1, 4-16:1):PC (1-18:1, 2-16:1) acyltransferase, mitochondrial membrane (r_2719_fwd)
   monolysocardiolipin (1-16:0, 2-16:1, 4-16:1) + phosphatidylcholine (1-18:1, 2-16:1) → cardiolipin (1-16:0, 2-16:1, 3-16:1, 4-16:1) + 1-acylglycerophosphocholine (18:1)  (mitochondrial membrane)
   Genes: TAZ1 [YPR140W]

12661. MLCL (1-16:0, 2-16:1, 4-16:1):PC (1-18:1, 2-16:1) acyltransferase, mitochondrial membrane (r_2719_rvs)
   cardiolipin (1-16:0, 2-16:1, 3-16:1, 4-16:1) + 1-acylglycerophosphocholine (18:1) → monolysocardiolipin (1-16:0, 2-16:1, 4-16:1) + phosphatidylcholine (1-18:1, 2-16:1)  (mitochondrial membrane)
   Genes: TAZ1 [YPR140W]

12662. MLCL (1-16:0, 2-16:1, 4-16:1):PC (1-16:0, 2-18:1) acyltransferase, mitochondrial membrane (r_2720_fwd)
   monolysocardiolipin (1-16:0, 2-16:1, 4-16:1) + phosphatidylcholine (1-16:0, 2-18:1) → cardiolipin (1-16:0, 2-16:1, 3-18:1, 4-16:1) + 1-acylglycerophosphocholine (16:0)  (mitochondrial membrane)
   Genes: TAZ1 [YPR140W]

12663. MLCL (1-16:0, 2-16:1, 4-16:1):PC (1-16:1, 2-18:1) acyltransferase, mitochondrial membrane (r_2721_rvs)
   cardiolipin (1-16:0, 2-16:1, 3-18:1, 4-16:1) + 1-acylglycerophosphocholine (16:1) → monolysocardiolipin (1-16:0, 2-16:1, 4-16:1) + phosphatidylcholine (1-16:1, 2-18:1)  (mitochondrial membrane)
   Genes: TAZ1 [YPR140W]

12664. MLCL (1-16:0, 2-16:1, 4-16:1):PC (1-16:1, 2-18:1) acyltransferase, mitochondrial membrane (r_2721_fwd)
   monolysocardiolipin (1-16:0, 2-16:1, 4-16:1) + phosphatidylcholine (1-16:1, 2-18:1) → cardiolipin (1-16:0, 2-16:1, 3-18:1, 4-16:1) + 1-acylglycerophosphocholine (16:1)  (mitochondrial membrane)
   Genes: TAZ1 [YPR140W]

12665. MLCL (1-16:0, 2-16:1, 4-16:1):PC (1-18:0, 2-18:1) acyltransferase, mitochondrial membrane (r_2722_rvs)
   cardiolipin (1-16:0, 2-16:1, 3-18:1, 4-16:1) + 1-acylglycerophosphocholine (18:0) → monolysocardiolipin (1-16:0, 2-16:1, 4-16:1) + phosphatidylcholine (1-18:0, 2-18:1)  (mitochondrial membrane)
   Genes: TAZ1 [YPR140W]

12666. MLCL (1-16:0, 2-16:1, 4-16:1):PC (1-18:1, 2-18:1) acyltransferase, mitochondrial membrane (r_2723_fwd)
   monolysocardiolipin (1-16:0, 2-16:1, 4-16:1) + phosphatidylcholine (1-18:1, 2-18:1) → cardiolipin (1-16:0, 2-16:1, 3-18:1, 4-16:1) + 1-acylglycerophosphocholine (18:1)  (mitochondrial membrane)
   Genes: TAZ1 [YPR140W]

12667. MLCL (1-16:0, 2-16:1, 4-16:1):PC (1-18:1, 2-18:1) acyltransferase, mitochondrial membrane (r_2723_rvs)
   cardiolipin (1-16:0, 2-16:1, 3-18:1, 4-16:1) + 1-acylglycerophosphocholine (18:1) → monolysocardiolipin (1-16:0, 2-16:1, 4-16:1) + phosphatidylcholine (1-18:1, 2-18:1)  (mitochondrial membrane)
   Genes: TAZ1 [YPR140W]

12668. MLCL (2-18:1, 3-16:0, 4-18:1):PC (1-18:1, 2-18:1) acyltransferase, mitochondrial membrane (r_2707_fwd)
   monolysocardiolipin (2-18:1, 3-16:0, 4-18:1) + phosphatidylcholine (1-18:1, 2-18:1) → 1-acylglycerophosphocholine (18:1) + cardiolipin (1-18:1, 2-18:1, 3-16:0, 4-18:1)  (mitochondrial membrane)
   Genes: TAZ1 [YPR140W]

12669. MLCL (2-18:1, 3-18:1, 4-16:1):PC (1-18:1, 2-18:1) acyltransferase, mitochondrial membrane (r_2699_rvs)
   1-acylglycerophosphocholine (18:1) + cardiolipin (1-18:1, 2-18:1, 3-18:1, 4-16:1) → monolysocardiolipin (2-18:1, 3-18:1, 4-16:1) + phosphatidylcholine (1-18:1, 2-18:1)  (mitochondrial membrane)
   Genes: TAZ1 [YPR140W]

12670. MLCL (2-18:1, 3-16:1, 4-18:1):PC (1-18:1, 2-18:1) acyltransferase, mitochondrial membrane (r_2715_fwd)
   monolysocardiolipin (2-18:1, 3-16:1, 4-18:1) + phosphatidylcholine (1-18:1, 2-18:1) → 1-acylglycerophosphocholine (18:1) + cardiolipin (1-18:1, 2-18:1, 3-16:1, 4-18:1)  (mitochondrial membrane)
   Genes: TAZ1 [YPR140W]

12671. MLCL (2-18:1, 3-16:0, 4-18:1):PC (1-18:1, 2-18:1) acyltransferase, mitochondrial membrane (r_2707_rvs)
   1-acylglycerophosphocholine (18:1) + cardiolipin (1-18:1, 2-18:1, 3-16:0, 4-18:1) → monolysocardiolipin (2-18:1, 3-16:0, 4-18:1) + phosphatidylcholine (1-18:1, 2-18:1)  (mitochondrial membrane)
   Genes: TAZ1 [YPR140W]

12672. MLCL (1-16:0, 2-16:1, 4-18:1):PC (1-18:1, 2-18:1) acyltransferase, mitochondrial membrane (r_2731_fwd)
   monolysocardiolipin (1-16:0, 2-16:1, 4-18:1) + phosphatidylcholine (1-18:1, 2-18:1) → 1-acylglycerophosphocholine (18:1) + cardiolipin (1-16:0, 2-16:1, 3-18:1, 4-18:1)  (mitochondrial membrane)
   Genes: TAZ1 [YPR140W]

12673. MLCL (2-18:1, 3-16:1, 4-18:1):PC (1-18:1, 2-18:1) acyltransferase, mitochondrial membrane (r_2715_rvs)
   1-acylglycerophosphocholine (18:1) + cardiolipin (1-18:1, 2-18:1, 3-16:1, 4-18:1) → monolysocardiolipin (2-18:1, 3-16:1, 4-18:1) + phosphatidylcholine (1-18:1, 2-18:1)  (mitochondrial membrane)
   Genes: TAZ1 [YPR140W]

12674. MLCL (2-18:1, 3-16:1, 4-18:1):PC (1-16:0, 2-18:1) acyltransferase, mitochondrial membrane (r_2712_fwd)
   monolysocardiolipin (2-18:1, 3-16:1, 4-18:1) + phosphatidylcholine (1-16:0, 2-18:1) → 1-acylglycerophosphocholine (16:0) + cardiolipin (1-18:1, 2-18:1, 3-16:1, 4-18:1)  (mitochondrial membrane)
   Genes: TAZ1 [YPR140W]

12675. MLCL (2-18:1, 3-16:1, 4-18:1):PC (1-16:0, 2-18:1) acyltransferase, mitochondrial membrane (r_2712_rvs)
   1-acylglycerophosphocholine (16:0) + cardiolipin (1-18:1, 2-18:1, 3-16:1, 4-18:1) → monolysocardiolipin (2-18:1, 3-16:1, 4-18:1) + phosphatidylcholine (1-16:0, 2-18:1)  (mitochondrial membrane)
   Genes: TAZ1 [YPR140W]

12676. MLCL (2-18:1, 3-16:1, 4-18:1):PC (1-16:1, 2-18:1) acyltransferase, mitochondrial membrane (r_2713_fwd)
   monolysocardiolipin (2-18:1, 3-16:1, 4-18:1) + phosphatidylcholine (1-16:1, 2-18:1) → 1-acylglycerophosphocholine (16:1) + cardiolipin (1-18:1, 2-18:1, 3-16:1, 4-18:1)  (mitochondrial membrane)
   Genes: TAZ1 [YPR140W]

12677. MLCL (2-18:1, 3-16:1, 4-18:1):PC (1-16:1, 2-18:1) acyltransferase, mitochondrial membrane (r_2713_rvs)
   1-acylglycerophosphocholine (16:1) + cardiolipin (1-18:1, 2-18:1, 3-16:1, 4-18:1) → monolysocardiolipin (2-18:1, 3-16:1, 4-18:1) + phosphatidylcholine (1-16:1, 2-18:1)  (mitochondrial membrane)
   Genes: TAZ1 [YPR140W]

12678. MLCL (1-16:0, 2-16:1, 4-18:1):PC (1-16:1, 2-18:1) acyltransferase, mitochondrial membrane (r_2729_fwd)
   monolysocardiolipin (1-16:0, 2-16:1, 4-18:1) + phosphatidylcholine (1-16:1, 2-18:1) → 1-acylglycerophosphocholine (16:1) + cardiolipin (1-16:0, 2-16:1, 3-18:1, 4-18:1)  (mitochondrial membrane)
   Genes: TAZ1 [YPR140W]

12679. MLCL (1-16:0, 2-16:1, 4-18:1):PC (1-16:1, 2-16:1) acyltransferase, mitochondrial membrane (r_2725_rvs)
   cardiolipin (1-16:0, 2-16:1, 3-16:1, 4-18:1) + 1-acylglycerophosphocholine (16:1) → monolysocardiolipin (1-16:0, 2-16:1, 4-18:1) + phosphatidylcholine (1-16:1, 2-16:1)  (mitochondrial membrane)
   Genes: TAZ1 [YPR140W]

12680. MLCL (1-16:0, 2-16:1, 4-18:1):PC (1-16:0, 2-16:1) acyltransferase, mitochondrial membrane (r_2724_fwd)
   monolysocardiolipin (1-16:0, 2-16:1, 4-18:1) + phosphatidylcholine (1-16:0, 2-16:1) → cardiolipin (1-16:0, 2-16:1, 3-16:1, 4-18:1) + 1-acylglycerophosphocholine (16:0)  (mitochondrial membrane)
   Genes: TAZ1 [YPR140W]

12681. MLCL (1-16:0, 2-16:1, 4-18:1):PC (1-16:0, 2-16:1) acyltransferase, mitochondrial membrane (r_2724_rvs)
   cardiolipin (1-16:0, 2-16:1, 3-16:1, 4-18:1) + 1-acylglycerophosphocholine (16:0) → monolysocardiolipin (1-16:0, 2-16:1, 4-18:1) + phosphatidylcholine (1-16:0, 2-16:1)  (mitochondrial membrane)
   Genes: TAZ1 [YPR140W]

12682. MLCL (1-16:0, 2-16:1, 4-18:1):PC (1-16:1, 2-16:1) acyltransferase, mitochondrial membrane (r_2725_fwd)
   monolysocardiolipin (1-16:0, 2-16:1, 4-18:1) + phosphatidylcholine (1-16:1, 2-16:1) → cardiolipin (1-16:0, 2-16:1, 3-16:1, 4-18:1) + 1-acylglycerophosphocholine (16:1)  (mitochondrial membrane)
   Genes: TAZ1 [YPR140W]

12683. MLCL (1-16:0, 2-16:1, 4-18:1):PC (1-18:0, 2-16:1) acyltransferase, mitochondrial membrane (r_2726_rvs)
   cardiolipin (1-16:0, 2-16:1, 3-16:1, 4-18:1) + 1-acylglycerophosphocholine (18:0) → monolysocardiolipin (1-16:0, 2-16:1, 4-18:1) + phosphatidylcholine (1-18:0, 2-16:1)  (mitochondrial membrane)
   Genes: TAZ1 [YPR140W]

12684. MLCL (1-16:0, 2-16:1, 4-18:1):PC (1-18:0, 2-16:1) acyltransferase, mitochondrial membrane (r_2726_fwd)
   monolysocardiolipin (1-16:0, 2-16:1, 4-18:1) + phosphatidylcholine (1-18:0, 2-16:1) → cardiolipin (1-16:0, 2-16:1, 3-16:1, 4-18:1) + 1-acylglycerophosphocholine (18:0)  (mitochondrial membrane)
   Genes: TAZ1 [YPR140W]

12685. MLCL (1-16:0, 2-16:1, 4-18:1):PC (1-18:1, 2-16:1) acyltransferase, mitochondrial membrane (r_2727_rvs)
   cardiolipin (1-16:0, 2-16:1, 3-16:1, 4-18:1) + 1-acylglycerophosphocholine (18:1) → monolysocardiolipin (1-16:0, 2-16:1, 4-18:1) + phosphatidylcholine (1-18:1, 2-16:1)  (mitochondrial membrane)
   Genes: TAZ1 [YPR140W]

12686. MLCL (1-16:0, 2-16:1, 4-18:1):PC (1-18:1, 2-16:1) acyltransferase, mitochondrial membrane (r_2727_fwd)
   monolysocardiolipin (1-16:0, 2-16:1, 4-18:1) + phosphatidylcholine (1-18:1, 2-16:1) → cardiolipin (1-16:0, 2-16:1, 3-16:1, 4-18:1) + 1-acylglycerophosphocholine (18:1)  (mitochondrial membrane)
   Genes: TAZ1 [YPR140W]

12687. MLCL (1-16:0, 2-16:1, 4-18:1):PC (1-18:1, 2-18:1) acyltransferase, mitochondrial membrane (r_2731_rvs)
   1-acylglycerophosphocholine (18:1) + cardiolipin (1-16:0, 2-16:1, 3-18:1, 4-18:1) → monolysocardiolipin (1-16:0, 2-16:1, 4-18:1) + phosphatidylcholine (1-18:1, 2-18:1)  (mitochondrial membrane)
   Genes: TAZ1 [YPR140W]

12688. MLCL (1-16:0, 2-16:1, 4-18:1):PC (1-16:0, 2-18:1) acyltransferase, mitochondrial membrane (r_2728_fwd)
   monolysocardiolipin (1-16:0, 2-16:1, 4-18:1) + phosphatidylcholine (1-16:0, 2-18:1) → 1-acylglycerophosphocholine (16:0) + cardiolipin (1-16:0, 2-16:1, 3-18:1, 4-18:1)  (mitochondrial membrane)
   Genes: TAZ1 [YPR140W]

12689. MLCL (1-16:0, 2-16:1, 4-18:1):PC (1-16:0, 2-18:1) acyltransferase, mitochondrial membrane (r_2728_rvs)
   1-acylglycerophosphocholine (16:0) + cardiolipin (1-16:0, 2-16:1, 3-18:1, 4-18:1) → monolysocardiolipin (1-16:0, 2-16:1, 4-18:1) + phosphatidylcholine (1-16:0, 2-18:1)  (mitochondrial membrane)
   Genes: TAZ1 [YPR140W]

12690. MLCL (1-16:0, 2-16:1, 4-18:1):PC (1-18:0, 2-18:1) acyltransferase, mitochondrial membrane (r_2730_fwd)
   monolysocardiolipin (1-16:0, 2-16:1, 4-18:1) + phosphatidylcholine (1-18:0, 2-18:1) → 1-acylglycerophosphocholine (18:0) + cardiolipin (1-16:0, 2-16:1, 3-18:1, 4-18:1)  (mitochondrial membrane)
   Genes: TAZ1 [YPR140W]

12691. MLCL (2-18:1, 3-16:0, 4-18:1):PC (1-18:0, 2-18:1) acyltransferase, mitochondrial membrane (r_2706_rvs)
   1-acylglycerophosphocholine (18:0) + cardiolipin (1-18:1, 2-18:1, 3-16:0, 4-18:1) → monolysocardiolipin (2-18:1, 3-16:0, 4-18:1) + phosphatidylcholine (1-18:0, 2-18:1)  (mitochondrial membrane)
   Genes: TAZ1 [YPR140W]

12692. MLCL (1-16:1, 2-16:1, 4-18:1):PC (1-18:0, 2-18:1) acyltransferase, mitochondrial membrane (r_2746_fwd)
   monolysocardiolipin (1-16:1, 2-16:1, 4-18:1) + phosphatidylcholine (1-18:0, 2-18:1) → 1-acylglycerophosphocholine (18:0) + cardiolipin (1-16:1, 2-16:1, 3-18:1, 4-18:1)  (mitochondrial membrane)
   Genes: TAZ1 [YPR140W]

12693. MLCL (2-18:1, 3-16:1, 4-18:1):PC (1-18:0, 2-18:1) acyltransferase, mitochondrial membrane (r_2714_rvs)
   1-acylglycerophosphocholine (18:0) + cardiolipin (1-18:1, 2-18:1, 3-16:1, 4-18:1) → monolysocardiolipin (2-18:1, 3-16:1, 4-18:1) + phosphatidylcholine (1-18:0, 2-18:1)  (mitochondrial membrane)
   Genes: TAZ1 [YPR140W]

12694. MLCL (1-18:0, 2-16:1, 4-16:1):PC (1-18:0, 2-18:1) acyltransferase, mitochondrial membrane (r_2754_fwd)
   monolysocardiolipin (1-18:0, 2-16:1, 4-16:1) + phosphatidylcholine (1-18:0, 2-18:1) → cardiolipin (1-18:0, 2-16:1, 3-18:1, 4-16:1) + 1-acylglycerophosphocholine (18:0)  (mitochondrial membrane)
   Genes: TAZ1 [YPR140W]

12695. CL (1-18:0, 2-16:1, 3-18:1, 4-16:1) phospholipase (1-position), mitochondrial membrane (r_2593)
   H2O + cardiolipin (1-18:0, 2-16:1, 3-18:1, 4-16:1) → H+ + monolysocardiolipin (2-16:1, 3-18:1, 4-16:1) + stearate  (mitochondrial membrane)
   Genes: CLD1 [YGR110W]

12696. MLCL (1-18:0, 2-16:1, 4-16:1):PC (1-16:0, 2-18:1) acyltransferase, mitochondrial membrane (r_2752_rvs)
   cardiolipin (1-18:0, 2-16:1, 3-18:1, 4-16:1) + 1-acylglycerophosphocholine (16:0) → monolysocardiolipin (1-18:0, 2-16:1, 4-16:1) + phosphatidylcholine (1-16:0, 2-18:1)  (mitochondrial membrane)
   Genes: TAZ1 [YPR140W]

12697. MLCL (1-18:0, 2-16:1, 4-16:1):PC (1-16:0, 2-16:1) acyltransferase, mitochondrial membrane (r_2748_fwd)
   monolysocardiolipin (1-18:0, 2-16:1, 4-16:1) + phosphatidylcholine (1-16:0, 2-16:1) → cardiolipin (1-18:0, 2-16:1, 3-16:1, 4-16:1) + 1-acylglycerophosphocholine (16:0)  (mitochondrial membrane)
   Genes: TAZ1 [YPR140W]

12698. CL (1-18:0, 2-16:1, 3-16:1, 4-16:1) phospholipase (1-position), mitochondrial membrane (r_2591)
   H2O + cardiolipin (1-18:0, 2-16:1, 3-16:1, 4-16:1) → H+ + monolysocardiolipin (2-16:1, 3-16:1, 4-16:1) + stearate  (mitochondrial membrane)
   Genes: CLD1 [YGR110W]

12699. MLCL (1-18:0, 2-16:1, 4-16:1):PC (1-16:0, 2-16:1) acyltransferase, mitochondrial membrane (r_2748_rvs)
   cardiolipin (1-18:0, 2-16:1, 3-16:1, 4-16:1) + 1-acylglycerophosphocholine (16:0) → monolysocardiolipin (1-18:0, 2-16:1, 4-16:1) + phosphatidylcholine (1-16:0, 2-16:1)  (mitochondrial membrane)
   Genes: TAZ1 [YPR140W]

12700. MLCL (1-18:0, 2-16:1, 4-16:1):PC (1-16:1, 2-16:1) acyltransferase, mitochondrial membrane (r_2749_fwd)
   monolysocardiolipin (1-18:0, 2-16:1, 4-16:1) + phosphatidylcholine (1-16:1, 2-16:1) → cardiolipin (1-18:0, 2-16:1, 3-16:1, 4-16:1) + 1-acylglycerophosphocholine (16:1)  (mitochondrial membrane)
   Genes: TAZ1 [YPR140W]

12701. MLCL (1-18:0, 2-16:1, 4-16:1):PC (1-16:1, 2-16:1) acyltransferase, mitochondrial membrane (r_2749_rvs)
   cardiolipin (1-18:0, 2-16:1, 3-16:1, 4-16:1) + 1-acylglycerophosphocholine (16:1) → monolysocardiolipin (1-18:0, 2-16:1, 4-16:1) + phosphatidylcholine (1-16:1, 2-16:1)  (mitochondrial membrane)
   Genes: TAZ1 [YPR140W]

12702. MLCL (1-18:0, 2-16:1, 4-16:1):PC (1-18:0, 2-16:1) acyltransferase, mitochondrial membrane (r_2750_fwd)
   monolysocardiolipin (1-18:0, 2-16:1, 4-16:1) + phosphatidylcholine (1-18:0, 2-16:1) → cardiolipin (1-18:0, 2-16:1, 3-16:1, 4-16:1) + 1-acylglycerophosphocholine (18:0)  (mitochondrial membrane)
   Genes: TAZ1 [YPR140W]

12703. MLCL (1-18:0, 2-16:1, 4-16:1):PC (1-18:0, 2-16:1) acyltransferase, mitochondrial membrane (r_2750_rvs)
   cardiolipin (1-18:0, 2-16:1, 3-16:1, 4-16:1) + 1-acylglycerophosphocholine (18:0) → monolysocardiolipin (1-18:0, 2-16:1, 4-16:1) + phosphatidylcholine (1-18:0, 2-16:1)  (mitochondrial membrane)
   Genes: TAZ1 [YPR140W]

12704. MLCL (1-18:0, 2-16:1, 4-16:1):PC (1-18:1, 2-16:1) acyltransferase, mitochondrial membrane (r_2751_fwd)
   monolysocardiolipin (1-18:0, 2-16:1, 4-16:1) + phosphatidylcholine (1-18:1, 2-16:1) → cardiolipin (1-18:0, 2-16:1, 3-16:1, 4-16:1) + 1-acylglycerophosphocholine (18:1)  (mitochondrial membrane)
   Genes: TAZ1 [YPR140W]

12705. MLCL (1-18:0, 2-16:1, 4-16:1):PC (1-18:1, 2-16:1) acyltransferase, mitochondrial membrane (r_2751_rvs)
   cardiolipin (1-18:0, 2-16:1, 3-16:1, 4-16:1) + 1-acylglycerophosphocholine (18:1) → monolysocardiolipin (1-18:0, 2-16:1, 4-16:1) + phosphatidylcholine (1-18:1, 2-16:1)  (mitochondrial membrane)
   Genes: TAZ1 [YPR140W]

12706. MLCL (1-18:0, 2-16:1, 4-16:1):PC (1-16:0, 2-18:1) acyltransferase, mitochondrial membrane (r_2752_fwd)
   monolysocardiolipin (1-18:0, 2-16:1, 4-16:1) + phosphatidylcholine (1-16:0, 2-18:1) → cardiolipin (1-18:0, 2-16:1, 3-18:1, 4-16:1) + 1-acylglycerophosphocholine (16:0)  (mitochondrial membrane)
   Genes: TAZ1 [YPR140W]

12707. MLCL (1-18:0, 2-16:1, 4-16:1):PC (1-16:1, 2-18:1) acyltransferase, mitochondrial membrane (r_2753_rvs)
   cardiolipin (1-18:0, 2-16:1, 3-18:1, 4-16:1) + 1-acylglycerophosphocholine (16:1) → monolysocardiolipin (1-18:0, 2-16:1, 4-16:1) + phosphatidylcholine (1-16:1, 2-18:1)  (mitochondrial membrane)
   Genes: TAZ1 [YPR140W]

12708. MLCL (1-18:0, 2-16:1, 4-16:1):PC (1-16:1, 2-18:1) acyltransferase, mitochondrial membrane (r_2753_fwd)
   monolysocardiolipin (1-18:0, 2-16:1, 4-16:1) + phosphatidylcholine (1-16:1, 2-18:1) → cardiolipin (1-18:0, 2-16:1, 3-18:1, 4-16:1) + 1-acylglycerophosphocholine (16:1)  (mitochondrial membrane)
   Genes: TAZ1 [YPR140W]

12709. MLCL (1-18:0, 2-16:1, 4-16:1):PC (1-18:0, 2-18:1) acyltransferase, mitochondrial membrane (r_2754_rvs)
   cardiolipin (1-18:0, 2-16:1, 3-18:1, 4-16:1) + 1-acylglycerophosphocholine (18:0) → monolysocardiolipin (1-18:0, 2-16:1, 4-16:1) + phosphatidylcholine (1-18:0, 2-18:1)  (mitochondrial membrane)
   Genes: TAZ1 [YPR140W]

12710. MLCL (1-18:0, 2-16:1, 4-16:1):PC (1-18:1, 2-18:1) acyltransferase, mitochondrial membrane (r_2755_fwd)
   monolysocardiolipin (1-18:0, 2-16:1, 4-16:1) + phosphatidylcholine (1-18:1, 2-18:1) → cardiolipin (1-18:0, 2-16:1, 3-18:1, 4-16:1) + 1-acylglycerophosphocholine (18:1)  (mitochondrial membrane)
   Genes: TAZ1 [YPR140W]

12711. MLCL (1-18:0, 2-16:1, 4-16:1):PC (1-18:1, 2-18:1) acyltransferase, mitochondrial membrane (r_2755_rvs)
   cardiolipin (1-18:0, 2-16:1, 3-18:1, 4-16:1) + 1-acylglycerophosphocholine (18:1) → monolysocardiolipin (1-18:0, 2-16:1, 4-16:1) + phosphatidylcholine (1-18:1, 2-18:1)  (mitochondrial membrane)
   Genes: TAZ1 [YPR140W]

12712. MLCL (1-16:1, 2-16:1, 4-18:1):PC (1-18:1, 2-18:1) acyltransferase, mitochondrial membrane (r_2747_fwd)
   monolysocardiolipin (1-16:1, 2-16:1, 4-18:1) + phosphatidylcholine (1-18:1, 2-18:1) → 1-acylglycerophosphocholine (18:1) + cardiolipin (1-16:1, 2-16:1, 3-18:1, 4-18:1)  (mitochondrial membrane)
   Genes: TAZ1 [YPR140W]

12713. MLCL (1-16:1, 2-16:1, 4-18:1):PC (1-18:1, 2-18:1) acyltransferase, mitochondrial membrane (r_2747_rvs)
   1-acylglycerophosphocholine (18:1) + cardiolipin (1-16:1, 2-16:1, 3-18:1, 4-18:1) → monolysocardiolipin (1-16:1, 2-16:1, 4-18:1) + phosphatidylcholine (1-18:1, 2-18:1)  (mitochondrial membrane)
   Genes: TAZ1 [YPR140W]

12714. MLCL (1-16:1, 2-16:1, 4-18:1):PC (1-16:1, 2-18:1) acyltransferase, mitochondrial membrane (r_2745_fwd)
   monolysocardiolipin (1-16:1, 2-16:1, 4-18:1) + phosphatidylcholine (1-16:1, 2-18:1) → 1-acylglycerophosphocholine (16:1) + cardiolipin (1-16:1, 2-16:1, 3-18:1, 4-18:1)  (mitochondrial membrane)
   Genes: TAZ1 [YPR140W]

12715. MLCL (1-16:0, 2-16:1, 4-18:1):PC (1-16:1, 2-18:1) acyltransferase, mitochondrial membrane (r_2729_rvs)
   1-acylglycerophosphocholine (16:1) + cardiolipin (1-16:0, 2-16:1, 3-18:1, 4-18:1) → monolysocardiolipin (1-16:0, 2-16:1, 4-18:1) + phosphatidylcholine (1-16:1, 2-18:1)  (mitochondrial membrane)
   Genes: TAZ1 [YPR140W]

12716. MLCL (1-18:0, 2-16:1, 4-18:1):PC (1-16:1, 2-18:1) acyltransferase, mitochondrial membrane (r_2761_fwd)
   monolysocardiolipin (1-18:0, 2-16:1, 4-18:1) + phosphatidylcholine (1-16:1, 2-18:1) → 1-acylglycerophosphocholine (16:1) + cardiolipin (1-18:0, 2-16:1, 3-18:1, 4-18:1)  (mitochondrial membrane)
   Genes: TAZ1 [YPR140W]

12717. MLCL (1-16:1, 2-16:1, 4-18:1):PC (1-16:1, 2-18:1) acyltransferase, mitochondrial membrane (r_2745_rvs)
   1-acylglycerophosphocholine (16:1) + cardiolipin (1-16:1, 2-16:1, 3-18:1, 4-18:1) → monolysocardiolipin (1-16:1, 2-16:1, 4-18:1) + phosphatidylcholine (1-16:1, 2-18:1)  (mitochondrial membrane)
   Genes: TAZ1 [YPR140W]

12718. MLCL (1-18:1, 2-16:1, 4-18:1):PC (1-16:1, 2-18:1) acyltransferase, mitochondrial membrane (r_2777_fwd)
   monolysocardiolipin (1-18:1, 2-16:1, 4-18:1) + phosphatidylcholine (1-16:1, 2-18:1) → 1-acylglycerophosphocholine (16:1) + cardiolipin (1-18:1, 2-16:1, 3-18:1, 4-18:1)  (mitochondrial membrane)
   Genes: TAZ1 [YPR140W]

12719. MLCL (1-18:0, 2-16:1, 4-18:1):PC (1-16:1, 2-16:1) acyltransferase, mitochondrial membrane (r_2757_rvs)
   cardiolipin (1-18:0, 2-16:1, 3-16:1, 4-18:1) + 1-acylglycerophosphocholine (16:1) → monolysocardiolipin (1-18:0, 2-16:1, 4-18:1) + phosphatidylcholine (1-16:1, 2-16:1)  (mitochondrial membrane)
   Genes: TAZ1 [YPR140W]

12720. MLCL (1-18:0, 2-16:1, 4-18:1):PC (1-16:0, 2-16:1) acyltransferase, mitochondrial membrane (r_2756_fwd)
   monolysocardiolipin (1-18:0, 2-16:1, 4-18:1) + phosphatidylcholine (1-16:0, 2-16:1) → cardiolipin (1-18:0, 2-16:1, 3-16:1, 4-18:1) + 1-acylglycerophosphocholine (16:0)  (mitochondrial membrane)
   Genes: TAZ1 [YPR140W]

12721. CL (1-18:0, 2-16:1, 3-16:1, 4-18:1) phospholipase (1-position), mitochondrial membrane (r_2595)
   H2O + cardiolipin (1-18:0, 2-16:1, 3-16:1, 4-18:1) → H+ + monolysocardiolipin (2-16:1, 3-16:1, 4-18:1) + stearate  (mitochondrial membrane)
   Genes: CLD1 [YGR110W]

12722. MLCL (1-18:0, 2-16:1, 4-18:1):PC (1-16:0, 2-16:1) acyltransferase, mitochondrial membrane (r_2756_rvs)
   cardiolipin (1-18:0, 2-16:1, 3-16:1, 4-18:1) + 1-acylglycerophosphocholine (16:0) → monolysocardiolipin (1-18:0, 2-16:1, 4-18:1) + phosphatidylcholine (1-16:0, 2-16:1)  (mitochondrial membrane)
   Genes: TAZ1 [YPR140W]

12723. MLCL (1-18:0, 2-16:1, 4-18:1):PC (1-16:1, 2-16:1) acyltransferase, mitochondrial membrane (r_2757_fwd)
   monolysocardiolipin (1-18:0, 2-16:1, 4-18:1) + phosphatidylcholine (1-16:1, 2-16:1) → cardiolipin (1-18:0, 2-16:1, 3-16:1, 4-18:1) + 1-acylglycerophosphocholine (16:1)  (mitochondrial membrane)
   Genes: TAZ1 [YPR140W]